AGORA2 Pediococcus acidilactici MA18 5M: Vitamin B12 metabolism
Organism: Pediococcus acidilactici MA18 5M
7 reactions and 2 genes.
Reactions are grouped by the subsystem they have in other AGORA2 strains.

1. Cobinamide adenyltransferase (CBIAT), EC 2.5.1.17
   ATP + Cobinamide + H+ ⇌ Adenosyl cobinamide + triphosphate(5-)  (cytoplasm)
   MetaNetX MNXR81868

2. Adenosyl cobinamide kinase (ADOCBIK), EC 2.7.1.156
   Adenosyl cobinamide + ATP → Adenosyl cobinamide phosphate + ADP + H+  (cytoplasm)
   Genes: KIW_RS00620
   MetaNetX MNXR81559

3. Adenosyl cobinamide phosphate guanyltransferase (ACBIPGT), EC 2.7.1.156
   Adenosyl cobinamide phosphate + GTP + H+ → Adenosine-GDP-cobinamide + Diphosphate  (cytoplasm)
   MetaNetX MNXR356

4. Adenosylcobalamin 5-phosphate synthase (ADOCBLS), EC 3.1.3.73
   Adenosine-GDP-cobinamide + N1-(alpha-D-ribosyl)-5,6-dimethylbenzimidazole → Adenosylcobalamin + GMP + H+  (cytoplasm)
   MetaNetX MNXR81563

5. Adenosyl cobinamide kinase (GTP) (ADOCBIK2), EC 2.7.1.156
   Adenosyl cobinamide + GTP → Adenosyl cobinamide phosphate + GDP + H+  (cytoplasm)
   Genes: KIW_RS00620
   MetaNetX MNXR85460

6. Oxygen Independent coproporphyrinogen-III oxidase (CPPPGO2), EC 1.3.99.22
   2 S-Adenosyl-L-methionine + Coproporphyrinogen III → 2 CO2 + 2 5-Deoxyadenosine + 2 L-methionine + Protoporphyrinogen IX  (cytoplasm)
   MetaNetX MNXR1273

7. alpha-ribazole 5-phosphate phosphatase (RZ5PP), EC 3.1.3.-
   N1-(5-Phospho-alpha-D-ribosyl)-5,6-dimethylbenzimidazole + H2O → phosphate + N1-(alpha-D-ribosyl)-5,6-dimethylbenzimidazole  (cytoplasm)
   Genes: KIW_RS08600
   MetaNetX MNXR4671